Pathway: Metabolic pathways - Nocardia iowensis (part 8 of 10)
KEGG pathway nie01100
Organism: Nocardia iowensis (Prokaryotes > Bacteria > Actinomycetota > Nocardia)
Genes are placed on KEGG's reference pathway by orthology. The organism may not use every step.

Further reactions
  Guanosine 3'-diphosphate 5'-triphosphate <=> Guanosine 3',5'-bis(diphosphate). Guanosine 3'-diphosphate 5'-triphosphate + H2O <=> Guanosine 3',5'-bis(diphosphate) + Orthophosphate (R03409, EC 3.6.1.11, 3.6.1.40). Catalysed by exopolyphosphatase / guanosine-5'-triphosphate,3'-diphosphate pyrophosphatase: KV110_36090, KV110_38075.
  Guanosine 3',5'-bis(diphosphate) <=> GDP. Guanosine 3',5'-bis(diphosphate) + H2O <=> GDP + Diphosphate (R00336, EC 3.1.7.2). Catalysed by GTP diphosphokinase / guanosine-3',5'-bis(diphosphate) 3'-diphosphatase: KV110_27885.
  GDP <=> GTP. GTP + Pyruvate <=> GDP + Phosphoenolpyruvate (R00430, EC 2.7.1.40). Catalysed by pyruvate kinase: pyk.
  GTP <=> 3',5'-Cyclic GMP. GTP <=> 3',5'-Cyclic GMP + Diphosphate (R00434, EC 4.6.1.1). Catalysed by adenylate cyclase: KV110_04195, KV110_35450, KV110_40125; adenylate cyclase, class 2: KV110_01670.
  Guanosine <=> Guanine. Guanosine + H2O <=> Guanine + D-Ribose (R01677, EC 3.2.2.1). Catalysed by purine nucleosidase: KV110_20170.
  Guanine <=> GMP. GMP + Diphosphate <=> Guanine + 5-Phospho-alpha-D-ribose 1-diphosphate (R01229, EC 2.4.2.8). Catalysed by hypoxanthine phosphoribosyltransferase: hpt (KV110_02600).
  Xanthosine <=> Xanthine. Xanthosine + H2O <=> Xanthine + D-Ribose (R02143, EC 3.2.2.1). Catalysed by purine nucleosidase: KV110_20170.
  Xanthine <=> Xanthosine 5'-phosphate. Xanthosine 5'-phosphate + Diphosphate <=> Xanthine + 5-Phospho-alpha-D-ribose 1-diphosphate (R02142, EC 2.4.2.8). Catalysed by hypoxanthine phosphoribosyltransferase: hpt.
  Xanthosine 5'-phosphate <=> Xanthosine. Xanthosine 5'-phosphate + H2O <=> Xanthosine + Orthophosphate (R02719, EC 3.1.3.5). Catalysed by 5'-nucleotidase: KV110_19630; 5'-nucleotidase: KV110_39150.
  Xanthosine <=> Xanthine. Xanthosine + Orthophosphate <=> Xanthine + alpha-D-Ribose 1-phosphate (R02297, EC 2.4.2.1). Catalysed by purine-nucleoside phosphorylase: KV110_06170.
  dGTP <=> dGMP. dGTP + H2O <=> dGMP + Diphosphate (R01855, EC 3.6.1.-). Catalysed by XTP/dITP diphosphohydrolase: rdgB (KV110_07090).
  dGTP <=> Deoxyguanosine. dGTP + H2O <=> Deoxyguanosine + Triphosphate (R01856, EC 3.1.5.1). Catalysed by dGTPase: KV110_10375.
  Deoxyguanosine <=> dGMP. dGMP + H2O <=> Deoxyguanosine + Orthophosphate (R01968, EC 3.1.3.5). Catalysed by 5'-nucleotidase: KV110_19630; 5'-nucleotidase: KV110_39150.
  Deoxyguanosine <=> Guanine. Deoxyguanosine + Orthophosphate <=> Guanine + 2-Deoxy-D-ribose 1-phosphate (R01969, EC 2.4.2.1). Catalysed by purine-nucleoside phosphorylase: KV110_06170.
  Dihydrofolate <=> Folate. Dihydrofolate + NAD+ <=> Folate + NADH + H+ (R02235, EC 1.5.1.3). Catalysed by dihydrofolate reductase: KV110_36975.
  Folate <=> Tetrahydrofolate. Tetrahydrofolate + 2 NAD+ <=> Folate + 2 NADH + 2 H+ (R00937, EC 1.5.1.3). Catalysed by dihydrofolate reductase: KV110_36975.
  Tetrahydrofolate <=> 10-Formyltetrahydrofolate. 10-Formyltetrahydrofolate + H2O <=> Formate + Tetrahydrofolate (R00944, EC 3.5.1.10). Catalysed by formyltetrahydrofolate deformylase: purU (KV110_38200).
  Folinic acid <=> 5,10-Methenyltetrahydrofolate. ATP + Folinic acid + H+ <=> ADP + Orthophosphate + 5,10-Methenyltetrahydrofolate (R02301, EC 6.3.3.2). Catalysed by 5-formyltetrahydrofolate cyclo-ligase: KV110_36665.
  Tetrahydrofolate <=> 10-Formyltetrahydrofolate. L-Methionyl-tRNA + 10-Formyltetrahydrofolate <=> Tetrahydrofolate + N-Formylmethionyl-tRNA (R03940, EC 2.1.2.9). Catalysed by methionyl-tRNA formyltransferase: KV110_04545, fmt (KV110_27435).
  Tetrahydrofolate <=> 5,10-Methenyltetrahydrofolate. 5'-Phosphoribosylglycinamide + 5,10-Methenyltetrahydrofolate + H2O <=> 5'-Phosphoribosyl-N-formylglycinamide + Tetrahydrofolate (R04326, EC 2.1.2.2). Catalysed by phosphoribosylglycinamide formyltransferase 1: purN.
  Folate <=> Tetrahydrofolate. Tetrahydrofolate + 2 NADP+ <=> Folate + 2 NADPH + 2 H+ (R00940, EC 1.5.1.3). Catalysed by dihydrofolate reductase: KV110_36975.
  Dihydrofolate <=> Folate. Dihydrofolate + NADP+ <=> Folate + NADPH + H+ (R02236, EC 1.5.1.3). Catalysed by dihydrofolate reductase: KV110_36975.
  L-Methionine <=> Methanethiol. O-Acetyl-L-homoserine + Methanethiol <=> L-Methionine + Acetate (R00651, EC 2.5.1.49). Catalysed by O-acetylhomoserine (thiol)-lyase: KV110_05850.
  Thiosulfate <=> Sulfite. Thiosulfate + Cyanide ion <=> Sulfite + Thiocyanate (R01931, EC 2.8.1.1). Catalysed by thiosulfate/3-mercaptopyruvate sulfurtransferase: KV110_03645, KV110_06355, KV110_06545.
  Adenylyl sulfate <=> P1,P4-Bis(5'-adenosyl)tetraphosphate. Adenylyl sulfate + ATP <=> Sulfate + P1,P4-Bis(5'-adenosyl)tetraphosphate (R01618, EC 2.7.7.53). Catalysed by ATP adenylyltransferase: KV110_28125.
  AMP <=> Adenine. AMP + H2O <=> Adenine + D-Ribose 5-phosphate (R00182, EC 3.2.2.4). Catalysed by AMP nucleosidase: KV110_23260.
  AMP <=> Adenosine. ATP + Adenosine <=> ADP + AMP (R00185, EC 2.7.1.20). Catalysed by adenosine kinase: KV110_11375.
  Adenosine <=> Adenine. Adenosine + H2O <=> Adenine + D-Ribose (R01245, EC 3.2.2.1). Catalysed by purine nucleosidase: KV110_20170.
  Adenosine <=> Adenine. Adenosine + Orthophosphate <=> Adenine + alpha-D-Ribose 1-phosphate (R01561, EC 2.4.2.1). Catalysed by purine-nucleoside phosphorylase: KV110_06170; purine-nucleoside/S-methyl-5'-thioadenosine phosphorylase / adenosine deaminase: pgeF.
  AMP <=> Adenine. AMP + Diphosphate <=> Adenine + 5-Phospho-alpha-D-ribose 1-diphosphate (R00190, EC 2.4.2.7). Catalysed by adenine phosphoribosyltransferase: KV110_27970.
  P1,P4-Bis(5'-adenosyl)tetraphosphate <=> ADP. ADP + ATP <=> Orthophosphate + P1,P4-Bis(5'-adenosyl)tetraphosphate (R00126, EC 2.7.7.53). Catalysed by ATP adenylyltransferase: KV110_28125.
  ATP <=> AMP. ATP + H2O <=> AMP + Diphosphate (R00087, EC 3.6.1.9). Catalysed by nucleoside triphosphate diphosphatase: KV110_36190.
  ATP <=> 3',5'-Cyclic AMP. ATP <=> 3',5'-Cyclic AMP + Diphosphate (R00089, EC 4.6.1.1). Catalysed by adenylate cyclase: KV110_04195, KV110_35450, KV110_40125; adenylate cyclase, class 2: KV110_01670.
  3',5'-Cyclic AMP <=> AMP. 3',5'-Cyclic AMP + H2O <=> AMP (R00191, EC 3.1.4.53). Catalysed by 3',5'-cyclic-AMP phosphodiesterase: KV110_04175, KV110_36180.
  dATP <=> dADP. dATP + Pyruvate <=> dADP + Phosphoenolpyruvate (R01138, EC 2.7.1.40). Catalysed by pyruvate kinase: pyk.
  dADP <=> dAMP. ATP + dAMP <=> ADP + dADP (R01547, EC 2.7.4.3). Catalysed by adenylate kinase: KV110_04745.
  dAMP <=> Deoxyadenosine. dAMP + H2O <=> Deoxyadenosine + Orthophosphate (R02088, EC 3.1.3.5). Catalysed by 5'-nucleotidase: KV110_19630; 5'-nucleotidase: KV110_39150.
  Deoxyadenosine <=> Deoxyinosine. Deoxyadenosine + H2O <=> Deoxyinosine + Ammonia (R02556, EC 3.5.4.4). Catalysed by adenosine deaminase: KV110_06120.
  Deoxyadenosine <=> Adenine. Deoxyadenosine + Orthophosphate <=> Adenine + 2-Deoxy-D-ribose 1-phosphate (R02557, EC 2.4.2.1). Catalysed by purine-nucleoside phosphorylase: KV110_06170.
  Dimethyl sulfone <=> Methanesulfonic acid. Dimethyl sulfone + 2 Reduced FMN + 2 Oxygen <=> Methanesulfonic acid + Formaldehyde + 2 FMN + 2 H2O (R10203, EC 1.14.14.35). Catalysed by dimethylsulfone monooxygenase: sfnG (KV110_39625).
  Methanesulfonic acid <=> Sulfite. Methanesulfonic acid + Reduced FMN + Oxygen <=> FMN + Sulfite + H2O + Formaldehyde (R10206, EC 1.14.14.34, 1.14.14.5). Catalysed by FMN reductase: KV110_39615; alkanesulfonate monooxygenase: KV110_22840, KV110_25675.
  L-Methionine <=> L-Methionine S-oxide. L-Methionine + Thioredoxin disulfide + H2O <=> L-Methionine S-oxide + Thioredoxin (R02025, EC 1.8.4.14). Catalysed by L-methionine (R)-S-oxide reductase: KV110_39635.
  Cob(I)yrinate a,c diamide <=> Adenosyl cobyrinate a,c diamide. Cob(I)yrinate a,c diamide + ATP <=> Adenosyl cobyrinate a,c diamide + Triphosphate (R05220, EC 2.5.1.17). Catalysed by cob(I)alamin adenosyltransferase: KV110_06860; cob(I)alamin adenosyltransferase: cobO.
  1-(5'-Phosphoribosyl)-5-amino-4-imidazolecarboxamide <=> 5-Amino-4-imidazolecarboxyamide. 1-(5'-Phosphoribosyl)-5-amino-4-imidazolecarboxamide + Diphosphate <=> 5-Amino-4-imidazolecarboxyamide + 5-Phospho-alpha-D-ribose 1-diphosphate (R04378, EC 2.4.2.7). Catalysed by adenine phosphoribosyltransferase: KV110_27970.
  Inosine <=> Hypoxanthine. Inosine + H2O <=> Hypoxanthine + D-Ribose (R01770, EC 3.2.2.1). Catalysed by purine nucleosidase: KV110_20170.
  Hypoxanthine <=> Adenine. Adenine + H2O <=> Hypoxanthine + Ammonia (R01244, EC 3.5.4.2). Catalysed by adenine deaminase: add (KV110_00205).
  Hypoxanthine <=> Deoxyinosine. Deoxyinosine + Orthophosphate <=> Hypoxanthine + 2-Deoxy-D-ribose 1-phosphate (R02748, EC 2.4.2.1). Catalysed by purine-nucleoside phosphorylase: KV110_06170.
  IMP <=> Hypoxanthine. IMP + Diphosphate <=> Hypoxanthine + 5-Phospho-alpha-D-ribose 1-diphosphate (R01132, EC 2.4.2.8). Catalysed by hypoxanthine phosphoribosyltransferase: hpt.
  IMP <=> GMP. IMP + Ammonia + NADP+ <=> GMP + NADPH + H+ (R01134, EC 1.7.1.7). Catalysed by GMP reductase: KV110_20030.
  Dimethylallyl diphosphate <=> tRNA containing 6-isopentenyladenosine. Dimethylallyl diphosphate + tRNA adenine <=> Diphosphate + tRNA containing 6-isopentenyladenosine (R01122, EC 2.5.1.75). Catalysed by tRNA dimethylallyltransferase: miaA (KV110_28985).
  3-Methyl-2-oxobutanoic acid <=> L-Valine. L-Valine + Pyruvate <=> 3-Methyl-2-oxobutanoic acid + L-Alanine (R01215, EC 2.6.1.66). Catalysed by alanine-synthesizing transaminase: KV110_39535.
  3-Methyl-2-oxobutanoic acid <=> [Dihydrolipoyllysine-residue (2-methylpropanoyl)transferase] S-(2-methylpropanoyl)dihydrolipoyllysine. 3-Methyl-2-oxobutanoic acid + Enzyme N6-(lipoyl)lysine <=> [Dihydrolipoyllysine-residue (2-methylpropanoyl)transferase] S-(2-methylpropanoyl)dihydrolipoyllysine + CO2 (R01701, EC 1.2.4.4). Catalysed by 2-oxoisovalerate dehydrogenase E1 component subunit alpha: pdhA; 2-oxoisovalerate dehydrogenase E1 component subunit beta: KV110_06515; 2-oxoisovalerate dehydrogenase E1 component: KV110_27210.
  2-Oxobutanoate <=> 2-(alpha-Hydroxypropyl)thiamine diphosphate. 2-Oxobutanoate + Thiamin diphosphate <=> 2-(alpha-Hydroxypropyl)thiamine diphosphate + CO2 (R10996, EC 1.2.4.4). Catalysed by 2-oxoisovalerate dehydrogenase E1 component subunit alpha: pdhA; 2-oxoisovalerate dehydrogenase E1 component subunit beta: KV110_06515; 2-oxoisovalerate dehydrogenase E1 component: KV110_27210.
  2-(alpha-Hydroxypropyl)thiamine diphosphate <=> Enzyme N6-(S-propyldihydrolipoyl)lysine. 2-(alpha-Hydroxypropyl)thiamine diphosphate + Enzyme N6-(lipoyl)lysine <=> Enzyme N6-(S-propyldihydrolipoyl)lysine + Thiamin diphosphate (R10997, EC 1.2.4.4). Catalysed by 2-oxoisovalerate dehydrogenase E1 component subunit alpha: pdhA; 2-oxoisovalerate dehydrogenase E1 component subunit beta: KV110_06515; 2-oxoisovalerate dehydrogenase E1 component: KV110_27210.
  (S)-3-Methyl-2-oxopentanoic acid <=> [Dihydrolipoyllysine-residue (2-methylpropanoyl)transferase] S-(2-methylbutanoyl)dihydrolipoyllysine. (S)-3-Methyl-2-oxopentanoic acid + Enzyme N6-(lipoyl)lysine <=> [Dihydrolipoyllysine-residue (2-methylpropanoyl)transferase] S-(2-methylbutanoyl)dihydrolipoyllysine + CO2 (R04225, EC 1.2.4.4). Catalysed by 2-oxoisovalerate dehydrogenase E1 component subunit alpha: pdhA; 2-oxoisovalerate dehydrogenase E1 component subunit beta: KV110_06515; 2-oxoisovalerate dehydrogenase E1 component: KV110_27210.
  (S)-2-Methylbutanoyl-CoA <=> [Dihydrolipoyllysine-residue (2-methylpropanoyl)transferase] S-(2-methylbutanoyl)dihydrolipoyllysine. (S)-2-Methylbutanoyl-CoA + Enzyme N6-(dihydrolipoyl)lysine <=> CoA + [Dihydrolipoyllysine-residue (2-methylpropanoyl)transferase] S-(2-methylbutanoyl)dihydrolipoyllysine (R03174, EC 2.3.1.168). Catalysed by 2-oxoisovalerate dehydrogenase E2 component (dihydrolipoyl transacylase): KV110_06510.
  D-Fructose 1-phosphate <=> Glycerone phosphate. D-Fructose 1-phosphate <=> Glycerone phosphate + D-Glyceraldehyde (R02568, EC 4.1.2.13). Catalysed by fructose-bisphosphate aldolase, class II: KV110_38540, fbaA; fructose-bisphosphate aldolase / 2-amino-3,7-dideoxy-D-threo-hept-6-ulosonate synthase: KV110_32290.
  alpha-D-Glucose <=> beta-D-Glucose (R01602, EC 5.1.3.3). Catalysed by aldose 1-epimerase: KV110_31785.
  beta-D-Glucose <=> beta-D-Glucose 6-phosphate. ATP + beta-D-Glucose <=> ADP + beta-D-Glucose 6-phosphate (R01600, EC 2.7.1.2). Catalysed by glucokinase: KV110_11455, KV110_17275, KV110_38125, KV110_38525.
  beta-D-Glucose <=> beta-D-Glucose 6-phosphate. Polyphosphate + beta-D-Glucose <=> Polyphosphate + beta-D-Glucose 6-phosphate (R02187, EC 2.7.1.63). Catalysed by polyphosphate glucokinase: KV110_28575.
  CTP <=> CMP. CTP + H2O <=> CMP + Diphosphate (R00515, EC 3.6.1.9, 3.6.1.-). Catalysed by nucleoside triphosphate diphosphatase: KV110_36190; nucleoside triphosphate pyrophosphatase: KV110_06365.
  CMP <=> Cytidine. CMP + H2O <=> Cytidine + Orthophosphate (R00511, EC 3.1.3.5). Catalysed by 5'-nucleotidase: KV110_19630; 5'-nucleotidase: KV110_39150.
  Cytidine <=> Uridine. Cytidine + H2O <=> Uridine + Ammonia (R01878, EC 3.5.4.5). Catalysed by cytidine deaminase: KV110_06100.
  Uracil <=> Cytosine. Cytosine + H2O <=> Uracil + Ammonia (R00974, EC 3.5.4.1). Catalysed by cytosine/creatinine deaminase: KV110_29600.
  CDP <=> CMP. ATP + CMP <=> ADP + CDP (R00512, EC 2.7.4.25). Catalysed by CMP/dCMP kinase: cmk (KV110_13210).
  dCTP <=> dUTP. dCTP + H2O <=> dUTP + Ammonia (R02325, EC 3.5.4.13). Catalysed by dCTP deaminase: dcd (KV110_39560).
  dUDP <=> dUMP. ATP + dUMP <=> ADP + dUDP (R02098, EC 2.7.4.9). Catalysed by dTMP kinase: KV110_01680, KV110_34145.
  D-Proline <=> 1-Pyrroline-2-carboxylate. D-Proline + Oxygen <=> 1-Pyrroline-2-carboxylate + Hydrogen peroxide (R02894, EC 1.4.3.3). Catalysed by D-amino-acid oxidase: KV110_29385.
  Cadaverine <=> 5-Aminopentanal. Cadaverine + H2O + Oxygen <=> 5-Aminopentanal + Ammonia + Hydrogen peroxide (R06740, EC 1.4.3.21). Catalysed by primary-amine oxidase: KV110_07985.
  L-Serine <=> L-Cysteine. L-Serine + Hydrogen sulfide <=> L-Cysteine + H2O (R00891, EC 4.2.1.22). Catalysed by cystathionine beta-synthase: KV110_12535, KV110_35545, KV110_36150.
  L-Serine <=> 5,10-Methylenetetrahydromethanopterin. L-Serine + 5,6,7,8-Tetrahydromethanopterin <=> 5,10-Methylenetetrahydromethanopterin + Glycine + H2O (R09099, EC 2.1.2.1). Catalysed by glycine hydroxymethyltransferase: KV110_35405.
  D-Glycerate <=> 2-Hydroxy-3-oxopropanoate. D-Glycerate + NAD+ <=> 2-Hydroxy-3-oxopropanoate + NADH + H+ (R01745, EC 1.1.1.60). Catalysed by 2-hydroxy-3-oxopropionate reductase: KV110_18220.
  D-Glycerate <=> 2-Hydroxy-3-oxopropanoate. D-Glycerate + NADP+ <=> 2-Hydroxy-3-oxopropanoate + NADPH + H+ (R01747, EC 1.1.1.60). Catalysed by 2-hydroxy-3-oxopropionate reductase: KV110_18220.
  Chitin <=> N-Acetyl-D-glucosamine. Chitin + H2O <=> N-Acetyl-D-glucosamine + Chitin (R01206, EC 3.2.1.14). Catalysed by chitinase: KV110_29885.
  Chitin <=> Chitobiose. Chitin + H2O <=> Chitobiose + Chitin (R02334, EC 3.2.1.14). Catalysed by chitinase: KV110_29885.
  Chitobiose <=> N-Acetyl-D-glucosamine. Chitobiose + H2O <=> 2 N-Acetyl-D-glucosamine (R00022, EC 3.2.1.52). Catalysed by beta-N-acetylhexosaminidase: KV110_39965; hexosaminidase: KV110_13800, KV110_25145.
  Uroporphyrinogen I <=> Coproporphyrinogen I. Uroporphyrinogen I <=> Coproporphyrinogen I + 4 CO2 (R04972, EC 4.1.1.37). Catalysed by uroporphyrinogen decarboxylase: hemE.
  Protoporphyrin <=> Magnesium protoporphyrin. ATP + Protoporphyrin + Magnesium cation + H2O <=> ADP + Orthophosphate + Magnesium protoporphyrin + 2 H+ (R03877, EC 6.6.1.1). Catalysed by magnesium chelatase subunit D: KV110_29650.
  Heme <=> Heme O. Heme + H2O + trans,trans-Farnesyl diphosphate <=> Heme O + Diphosphate (R07411, EC 2.5.1.141). Catalysed by heme o synthase: KV110_27180.
  Heme O <=> Heme A. Heme O + H2O + 2 Acceptor <=> Heme A + 2 Reduced acceptor (R07412, EC 1.17.99.9). Catalysed by heme a synthase: KV110_27075.
  Heme <=> Biliverdin. Heme + 6 Reduced ferredoxin + 3 Oxygen + 6 H+ <=> Biliverdin + Fe2+ + CO + 6 Oxidized ferredoxin + 3 H2O (R11579, EC 1.14.15.20). Catalysed by heme oxygenase (biliverdin-producing, ferredoxin): KV110_19765.
  Hydroxyproline <=> L-1-Pyrroline-3-hydroxy-5-carboxylate. Hydroxyproline + NAD+ <=> L-1-Pyrroline-3-hydroxy-5-carboxylate + NADH + H+ (R03291, EC 1.5.1.2). Catalysed by pyrroline-5-carboxylate reductase: proC.
  Hydroxyproline <=> L-1-Pyrroline-3-hydroxy-5-carboxylate. Hydroxyproline + NADP+ <=> L-1-Pyrroline-3-hydroxy-5-carboxylate + NADPH + H+ (R03293, EC 1.5.1.2). Catalysed by pyrroline-5-carboxylate reductase: proC.
  L-Proline <=> D-Proline (R01255, EC 5.1.1.4). Catalysed by proline racemase: KV110_32125.
  alpha-D-Ribose 1-phosphate <=> D-Ribose 5-phosphate (R01057, EC 5.4.2.2). Catalysed by phosphoglucomutase: pgm.
  UMP <=> UTP. UTP + H2O <=> UMP + Diphosphate (R00662, EC 3.6.1.9, 3.6.1.-). Catalysed by nucleoside triphosphate diphosphatase: KV110_36190; nucleoside triphosphate pyrophosphatase: KV110_06365.
  UMP <=> Uridine. UMP + H2O <=> Uridine + Orthophosphate (R00963, EC 3.1.3.5). Catalysed by 5'-nucleotidase: KV110_19630; 5'-nucleotidase: KV110_39150.
  UMP <=> Uracil. UMP + Diphosphate <=> Uracil + 5-Phospho-alpha-D-ribose 1-diphosphate (R00966, EC 2.4.2.9). Catalysed by uracil phosphoribosyltransferase: upp (KV110_06155); pyrimidine operon attenuation protein / uracil phosphoribosyltransferase: pyrR (KV110_27535).
  Riboflavin <=> FMN. FMN + H2O <=> Riboflavin + Orthophosphate (R00548, EC 3.1.3.2). Catalysed by tartrate-resistant acid phosphatase type 5: KV110_32145, KV110_32830.
  Thiamin diphosphate <=> Thiamin monophosphate. Thiamin diphosphate + H2O <=> Thiamin monophosphate + Orthophosphate (R00615, EC 3.6.1.-). Catalysed by ribosome biogenesis GTPase / thiamine phosphate phosphatase: rsgA.
  Thiamin diphosphate <=> Thiamin triphosphate. Thiamin diphosphate + ADP <=> Thiamin triphosphate + AMP (R11319, EC 2.7.4.3). Catalysed by adenylate kinase: KV110_04745.
  1-Phosphatidyl-D-myo-inositol <=> Inositol 1-phosphate. 1-Phosphatidyl-D-myo-inositol + H2O <=> Inositol 1-phosphate + 1,2-Diacyl-sn-glycerol (R03332, EC 3.1.4.3). Catalysed by phospholipase C: KV110_12545, KV110_13675.
  Inositol 1-phosphate <=> myo-Inositol. Inositol 1-phosphate + H2O <=> myo-Inositol + Orthophosphate (R01185, EC 3.1.3.25). Catalysed by myo-inositol-1(or 4)-monophosphatase: KV110_12260, KV110_27595, KV110_28570.
  myo-Inositol <=> 2,4,6/3,5-Pentahydroxycyclohexanone. myo-Inositol + NAD+ <=> 2,4,6/3,5-Pentahydroxycyclohexanone + NADH + H+ (R01183, EC 1.1.1.18). Catalysed by myo-inositol 2-dehydrogenase / D-chiro-inositol 1-dehydrogenase: KV110_30760.
  2,4,6/3,5-Pentahydroxycyclohexanone <=> 3D-3,5/4-Trihydroxycyclohexane-1,2-dione. 2,4,6/3,5-Pentahydroxycyclohexanone <=> 3D-3,5/4-Trihydroxycyclohexane-1,2-dione + H2O (R02782, EC 4.2.1.44). Catalysed by inosose dehydratase: KV110_30750.
  3D-3,5/4-Trihydroxycyclohexane-1,2-dione <=> 5-Deoxy-D-glucuronate. 3D-3,5/4-Trihydroxycyclohexane-1,2-dione + H2O <=> 5-Deoxy-D-glucuronate (R08603, EC 3.7.1.22). Catalysed by 3D-(3,5/4)-trihydroxycyclohexane-1,2-dione acylhydrolase (decyclizing): iolD (KV110_30715).
  5-Deoxy-D-glucuronate <=> 2-Deoxy-5-keto-D-gluconic acid (R08503, EC 5.3.1.30). Catalysed by 5-deoxy-glucuronate isomerase: iolB (KV110_30720).
  1-Phosphatidyl-D-myo-inositol <=> Phosphatidyl-myo-inositol monomannoside. GDP-D-mannose + 1-Phosphatidyl-D-myo-inositol <=> GDP + Phosphatidyl-myo-inositol monomannoside (R12038, EC 2.4.1.345). Catalysed by phosphatidyl-myo-inositol alpha-mannosyltransferase: KV110_28110.
  Triacylated phosphatidyl-myo-inositol monomannoside <=> Triacylated phosphatidyl-myo-inositol dimannoside. GDP-D-mannose + Triacylated phosphatidyl-myo-inositol monomannoside <=> GDP + Triacylated phosphatidyl-myo-inositol dimannoside (R12041, EC 2.4.1.346). Catalysed by phosphatidyl-myo-inositol dimannoside synthase: KV110_11480.
  Triacylated phosphatidyl-myo-inositol dimannoside <=> Triacylated phosphatidyl-myo-inositol trimannoside. GDP-D-mannose + Triacylated phosphatidyl-myo-inositol dimannoside <=> GDP + Triacylated phosphatidyl-myo-inositol trimannoside (R11994, EC 2.4.1.-). Catalysed by alpha-1,6-mannosyltransferase: KV110_11205, KV110_36425.
  Phosphatidyl-myo-inositol monomannoside <=> Phosphatidyl-myo-inositol dimannoside. GDP-D-mannose + Phosphatidyl-myo-inositol monomannoside <=> GDP + Phosphatidyl-myo-inositol dimannoside (R12040, EC 2.4.1.346). Catalysed by phosphatidyl-myo-inositol dimannoside synthase: KV110_11480.
  Menaquinone <=> Menaquinol. Menaquinone + H+ + NADH <=> Menaquinol + NAD+ (R02964, EC 1.6.5.2). Catalysed by NAD(P)H dehydrogenase (quinone): KV110_10680, KV110_20000; NAD(P)H dehydrogenase (quinone): wrbA (KV110_00580); NAD(P)H dehydrogenase (quinone): KV110_38640.
  4-Hydroxybenzoate <=> 4-Hydroxybenzaldehyde. 4-Hydroxybenzaldehyde + NAD+ + H2O <=> 4-Hydroxybenzoate + NADH + H+ (R01293, EC 1.2.1.28). Catalysed by benzaldehyde dehydrogenase (NAD): KV110_16475.
  4-Hydroxybenzoate <=> 3,4-Dihydroxybenzoate. 4-Hydroxybenzoate + Oxygen + NADPH + H+ <=> 3,4-Dihydroxybenzoate + NADP+ + H2O (R01298, EC 1.14.13.2). Catalysed by p-hydroxybenzoate 3-monooxygenase: KV110_13875.
  2-Polyprenyl-6-methoxy-1,4-benzoquinone <=> 2-Polyprenyl-3-methyl-6-methoxy-1,4-benzoquinone. 2-Polyprenyl-6-methoxy-1,4-benzoquinone + S-Adenosyl-L-methionine <=> 2-Polyprenyl-3-methyl-6-methoxy-1,4-benzoquinone + S-Adenosyl-L-homocysteine (R08774). Catalysed by demethylmenaquinone methyltransferase / 2-methoxy-6-polyprenyl-1,4-benzoquinol methylase: KV110_10440, KV110_37765.
  Links Ubiquinol and Ubiquinone. 2 Ubiquinol + Oxygen + 4 H+ <=> 2 Ubiquinone + 2 H2O + 4 H+ (R11325, EC 7.1.1.7). Catalysed by cytochrome bd ubiquinol oxidase subunit I: KV110_03610; cytochrome bd ubiquinol oxidase subunit II: cydB (KV110_03615).
  meso-2,6-Diaminoheptanedioate <=> UDP-N-acetylmuramoyl-L-alanyl-gamma-D-glutamyl-meso-2,6-diaminopimelate. ATP + UDP-N-acetylmuramoyl-L-alanyl-D-glutamate + meso-2,6-Diaminoheptanedioate <=> ADP + Orthophosphate + UDP-N-acetylmuramoyl-L-alanyl-gamma-D-glutamyl-meso-2,6-diaminopimelate (R02788, EC 6.3.2.13). Catalysed by UDP-N-acetylmuramoyl-L-alanyl-D-glutamate--2,6-diaminopimelate ligase: KV110_11725.
  UDP-N-acetylmuramoyl-L-alanyl-gamma-D-glutamyl-meso-2,6-diaminopimelate <=> UDP-N-acetylmuramoyl-L-alanyl-D-glutamyl-6-carboxy-L-lysyl-D-alanyl-D-alanine. ATP + UDP-N-acetylmuramoyl-L-alanyl-gamma-D-glutamyl-meso-2,6-diaminopimelate + D-Alanyl-D-alanine <=> ADP + Orthophosphate + UDP-N-acetylmuramoyl-L-alanyl-D-glutamyl-6-carboxy-L-lysyl-D-alanyl-D-alanine (R04617, EC 6.3.2.10). Catalysed by UDP-N-acetylmuramoyl-tripeptide--D-alanyl-D-alanine ligase: KV110_11730.
  UDP-N-acetylmuramoyl-L-alanyl-D-glutamyl-6-carboxy-L-lysyl-D-alanyl-D-alanine <=> Undecaprenyl-diphospho-N-acetylmuramoyl-L-alanyl-D-glutamyl-meso-2,6-diaminopimeloyl-D-alanyl-D-alanine. UDP-N-acetylmuramoyl-L-alanyl-D-glutamyl-6-carboxy-L-lysyl-D-alanyl-D-alanine + di-trans,poly-cis-Undecaprenyl phosphate <=> UMP + Undecaprenyl-diphospho-N-acetylmuramoyl-L-alanyl-D-glutamyl-meso-2,6-diaminopimeloyl-D-alanyl-D-alanine (R05630, EC 2.7.8.13). Catalysed by phospho-N-acetylmuramoyl-pentapeptide-transferase: mraY (KV110_11735), mraY (KV110_31280).
  Undecaprenyl-diphospho-N-acetylmuramoyl-L-alanyl-D-glutamyl-meso-2,6-diaminopimeloyl-D-alanyl-D-alanine <=> Undecaprenyl-diphospho-N-acetylmuramoyl-(N-acetylglucosamine)-L-alanyl-D-glutamyl-meso-2,6-diaminopimeloyl-D-alanyl-D-alanine. Undecaprenyl-diphospho-N-acetylmuramoyl-L-alanyl-D-glutamyl-meso-2,6-diaminopimeloyl-D-alanyl-D-alanine + UDP-N-acetyl-alpha-D-glucosamine <=> Undecaprenyl-diphospho-N-acetylmuramoyl-(N-acetylglucosamine)-L-alanyl-D-glutamyl-meso-2,6-diaminopimeloyl-D-alanyl-D-alanine + UDP (R05032, EC 2.4.1.227). Catalysed by UDP-N-acetylglucosamine--N-acetylmuramyl-(pentapeptide) pyrophosphoryl-undecaprenol N-acetylglucosamine transferase: murG (KV110_11750), KV110_17810.
  UDP-glucose <=> D-Glucose 1-phosphate. UDP-glucose + H2O <=> UMP + D-Glucose 1-phosphate (R00287, EC 3.6.1.9). Catalysed by nucleoside triphosphate diphosphatase: KV110_36190.
  Sucrose <=> D-Glucose + D-Fructose. Sucrose + H2O <=> D-Fructose + D-Glucose (R00801, EC 3.2.1.20). Catalysed by alpha-glucosidase: KV110_09205.
  alpha,alpha-Trehalose <=> D-Glucose. alpha,alpha-Trehalose + H2O <=> 2 D-Glucose (R00010, EC 3.2.1.28). Catalysed by alpha,alpha-trehalase: KV110_09940.
  UDP-glucose <=> alpha,alpha'-Trehalose 6-phosphate. UDP-glucose + alpha-D-Glucose 6-phosphate <=> UDP + alpha,alpha'-Trehalose 6-phosphate (R02737, EC 2.4.1.15). Catalysed by trehalose 6-phosphate synthase: KV110_03340.
  Cellobiose <=> D-Glucose. Cellobiose + H2O <=> 2 D-Glucose (R00306, EC 3.2.1.21). Catalysed by beta-glucosidase: KV110_02175; beta-glucosidase: KV110_07960, KV110_20690, KV110_40645.
  Cellodextrin <=> Cellobiose. Cellodextrin + (n-2) H2O <=> (n-2) D-Glucose + Cellobiose (R02887, EC 3.2.1.21). Catalysed by beta-glucosidase: KV110_02175; beta-glucosidase: KV110_07960, KV110_20690, KV110_40645.
  beta-D-Glucoside <=> D-Glucose. beta-D-Glucoside + H2O <=> D-Glucose + ROH (R03527, EC 3.2.1.21). Catalysed by beta-glucosidase: KV110_02175; beta-glucosidase: KV110_07960, KV110_20690, KV110_40645.
  D-Glucuronolactone <=> D-Glucarate. D-Glucuronolactone + NAD+ + 2 H2O <=> D-Glucarate + NADH + H+ (R02957, EC 1.2.1.3). Catalysed by aldehyde dehydrogenase (NAD+): KV110_20585, KV110_40030.
  O-Succinyl-L-homoserine <=> 2-Oxobutanoate. O-Succinyl-L-homoserine + H2O <=> 2-Oxobutanoate + Succinate + Ammonia (R00999, EC 2.5.1.48). Catalysed by cystathionine gamma-synthase: KV110_35505.
  O-Succinyl-L-homoserine <=> L-Homocysteine. O-Succinyl-L-homoserine + Hydrogen sulfide <=> L-Homocysteine + Succinate (R01288, EC 2.5.1.48, 2.5.1.-). Catalysed by cystathionine gamma-synthase: KV110_35505; O-succinylhomoserine sulfhydrylase: KV110_39160.
  Indole-3-acetaldehyde <=> Indole-3-acetate. Indole-3-acetaldehyde + NAD+ + H2O <=> Indole-3-acetate + NADH + H+ (R02678, EC 1.2.1.3). Catalysed by aldehyde dehydrogenase (NAD+): KV110_20585, KV110_40030.
  (Indol-3-yl)acetamide <=> Indole-3-acetate. (Indol-3-yl)acetamide + H2O <=> Indole-3-acetate + Ammonia (R03096, EC 3.5.1.4). Catalysed by amidase: KV110_02620, KV110_07570, KV110_08470, KV110_10225, KV110_18425, KV110_18990, KV110_26120, KV110_28260, KV110_35715.
  3-Indoleacetonitrile <=> Indole-3-acetate. 3-Indoleacetonitrile + 2 H2O <=> Indole-3-acetate + Ammonia (R03093, EC 3.5.5.1). Catalysed by nitrilase: KV110_32190.
  L-Formylkynurenine <=> Formylanthranilate. L-Formylkynurenine + H2O <=> Formylanthranilate + L-Alanine (R03936, EC 3.7.1.3). Catalysed by kynureninase: KV110_13440.
  Anthranilate <=> L-Kynurenine. L-Kynurenine + H2O <=> Anthranilate + L-Alanine (R00987, EC 3.7.1.3). Catalysed by kynureninase: KV110_13440.
  3-Hydroxyanthranilate <=> Cinnavalininate. 2 3-Hydroxyanthranilate + 4 Oxygen <=> Cinnavalininate + 2 Superoxide + 2 Hydrogen peroxide + 2 H+ (R02670, EC 1.11.1.21, 1.11.1.6). Catalysed by catalase: KV110_02220, KV110_13845; catalase-peroxidase: katG.
  Nicotinate D-ribonucleotide <=> Nicotinate. Nicotinate D-ribonucleotide + Diphosphate + ADP + Orthophosphate <=> Nicotinate + 5-Phospho-alpha-D-ribose 1-diphosphate + ATP + H2O + H+ (R01724, EC 6.3.4.21). Catalysed by nicotinate phosphoribosyltransferase: KV110_07040.
  Nicotinate <=> Nicotinamide. Nicotinamide + H2O <=> Nicotinate + Ammonia (R01268, EC 3.5.1.19). Catalysed by nicotinamidase/pyrazinamidase: pncA (KV110_07035).
  Nicotinate D-ribonucleotide <=> Deamino-NAD+. Deamino-NAD+ + H2O <=> AMP + Nicotinate D-ribonucleotide (R03004, EC 3.6.1.22, 3.6.1.9). Catalysed by NAD+ diphosphatase: nudC (KV110_33735); nucleoside triphosphate diphosphatase: KV110_36190.
  Nicotinate D-ribonucleotide <=> Nicotinate D-ribonucleoside. Nicotinate D-ribonucleotide + H2O <=> Nicotinate D-ribonucleoside + Orthophosphate (R03346, EC 3.1.3.5). Catalysed by 5'-nucleotidase: KV110_19630; 5'-nucleotidase: KV110_39150.
  Nicotinate D-ribonucleoside <=> Nicotinate. Nicotinate D-ribonucleoside + Orthophosphate <=> Nicotinate + alpha-D-Ribose 1-phosphate + H+ (R02295, EC 2.4.2.1). Catalysed by purine-nucleoside phosphorylase: KV110_06170.
  NAD+ <=> NADP+. ATP + NAD+ <=> ADP + NADP+ (R00104, EC 2.7.1.23). Catalysed by NAD+ kinase: KV110_13145.
  NAD+ <=> Nicotinamide. NAD+ + Histone N6-acetyl-L-lysine + H2O <=> Nicotinamide + Histone-L-lysine + O-Acetyl-ADP-ribose + H+ (R10633, EC 2.3.1.286). Catalysed by NAD-dependent protein deacetylase/lipoamidase: KV110_32575.
  NAD+ <=> Nicotinamide. NAD+ + Protein N6-acetyl-L-lysine + H2O <=> Nicotinamide + Protein lysine + O-Acetyl-ADP-ribose + H+ (R10634, EC 2.3.1.286). Catalysed by NAD-dependent protein deacetylase/lipoamidase: KV110_32575.
  NAD+ <=> NADP+. NADPH + NAD+ + H+ <=> NADP+ + NADH + H+ (R13176, EC 7.1.1.1). Catalysed by proton-translocating NAD(P)+ transhydrogenase subunit alpha: KV110_06470, KV110_06475; proton-translocating NAD(P)+ transhydrogenase subunit beta: KV110_06480.
  dGDP <=> dGTP. dGTP + Pyruvate <=> dGDP + Phosphoenolpyruvate (R01858, EC 2.7.1.40). Catalysed by pyruvate kinase: pyk.
  dGDP <=> dGMP. ATP + dGMP <=> ADP + dGDP (R02090, EC 2.7.4.8). Catalysed by guanylate kinase: gmk.
  dCDP <=> dCMP. ATP + dCMP <=> ADP + dCDP (R01665, EC 2.7.4.25). Catalysed by CMP/dCMP kinase: cmk.
